One subsystem of 536231.5.PATRIC.KEGGprot.bhi (csbl/cdifficile_diet_interactions), a genome-scale metabolic model of an organism or community that the file does not name: 15 reactions and 10 genes.
The model file names no subsystems; reactions are grouped by the subsystem or pathway that their identifiers have in BiGG, VMH, KEGG or MetaCyc, so a group may be only a fragment of its pathway.
Identifiers like rum:CK1_06990 are KEGG genes, often of other species, which seem to stand in for this genome's matching genes.

1. 5-Formyltetrahydrofolate Cyclo-Ligase, EC 6.3.3.2
   5-Formyltetrahydrofolate + ATP => 5-10-Methenyltetrahydrofolate + ADP + Phosphate  (cytosol)
   Genes: rum:CK1_06990 or rim:ROI_24220

2. Methenyltetrahydrofolate Cyclohydrolase, EC 3.5.4.9
   H+ + 10-Formyltetrahydrofolate <=> H2O + 5-10-Methenyltetrahydrofolate  (cytosol)
   Genes: rim:ROI_36400

3. Methylenetetrahydrofolate Dehydrogenase (Nadp+), EC 1.5.1.5
   NADPH + 5-10-Methenyltetrahydrofolate <=> NADP + 5-10-Methylenetetrahydrofolate  (cytosol)
   Genes: rim:ROI_36400

4. 5-Methyltetrahydrofolate:Nad+ Oxidoreductase, EC 1.5.1.20
   NADH + H+ + 5-10-Methylenetetrahydrofolate <=> NAD + 5-Methyltetrahydrofolate  (cytosol)
   Genes: rim:ROI_27200 or gpa:GPA_07170

5. 5,10-methylenetetrahydrofolate reductase (FADH)-(NADP), EC 1.5.1.20
   NADPH + H+ + 5-10-Methylenetetrahydrofolate <=> NADP + 5-Methyltetrahydrofolate  (cytosol)
   Genes: rim:ROI_27200 or gpa:GPA_07170

6. 5-Formiminotetrahydrofolate ammonia-lyase (cyclizing), EC 4.3.1.4
   5-Formiminotetrahydrofolate + 2 H+ <=> NH3 + 5-10-Methenyltetrahydrofolate  (cytosol)
   Genes: ttr:Tter_0694

7. RXN-6321, EC 2.1.2.10
   H+ + 5-Formyltetrahydrofolate => H2O + 5-10-Methenyltetrahydrofolate  (cytosol)
   Genes: htr:EPV75_09235 or lne:FZC33_26180

8. 5-Formyltetrahydrofolate:L-glutamate N-formiminotransferase, EC 2.1.2.5
   L-Glutamate + 5-Formyltetrahydrofolate => N-Formyl-L-glutamate + H+ + Tetrahydrofolate  (cytosol)
   Genes: ttr:Tter_0694

9. Formate--Tetrahydrofolate Ligase, EC 6.3.4.3
   ATP + Formate + Tetrahydrofolate <=> 10-Formyltetrahydrofolate + ADP + Phosphate  (cytosol)
   Genes: rix:RO1_14910

10. 5,6,7,8-Tetrahydrofolate:Nadp+ Oxidoreductase, EC 1.5.1.3
   Folate + 2 NADPH + 2 H+ <=> 2 NADP + Tetrahydrofolate  (cytosol)
   Genes: rix:RO1_17140

11. 5,6,7,8-tetrahydrofolate:NADP+ oxidoreductase, EC 1.5.1.3
   NADP + Tetrahydrofolate <=> NADPH + H+ + Dihydrofolate  (cytosol)
   Genes: rix:RO1_17140

12. Dihydrofolate:NAD+ oxidoreductase, EC 1.5.1.3
   NAD + Dihydrofolate <=> NADH + H+ + Folate  (cytosol)
   Genes: rix:RO1_17140

13. 5,6,7,8-Tetrahydrofolate:NAD+ oxidoreductase, EC 1.5.1.3
   2 NAD + Tetrahydrofolate <=> 2 NADH + 2 H+ + Folate  (cytosol)
   Genes: rix:RO1_17140

14. Dihydrofolate:NADP+ oxidoreductase, EC 1.5.1.3
   NADP + Dihydrofolate <=> NADPH + H+ + Folate  (cytosol)
   Genes: rix:RO1_17140

15. 5,6,7,8-Tetrahydrofolate:NAD+ oxidoreductase, EC 1.5.1.3
   NADH + H+ + Dihydrofolate <=> NAD + Tetrahydrofolate  (cytosol)
   Genes: rix:RO1_17140

Genes: rum:CK1_06990, rim:ROI_24220, htr:EPV75_09235, lne:FZC33_26180, rim:ROI_27200, gpa:GPA_07170, rix:RO1_14910, rim:ROI_36400, ttr:Tter_0694, rix:RO1_17140

Subsystem: One carbon pool by folate